# Cardiolipin Biosynthesis CL(22:5(7Z,10Z,13Z,16Z,19Z)/20:3(11Z,14Z,17Z)/20:3(11Z,14Z,17Z)/14:0) (SMP0249456)

Organism: Homo sapiens
Category: Metabolite Pathway / Metabolic

## Description
Cardiolipin (CL) is an important component of the inner mitochondrial membrane where it constitutes about 20% of the total lipid composition. It is essential for the optimal function of numerous enzymes that are involved in mitochondrial energy metabolism (Wikipedia). Cardiolipin biosynthesis occurs mainly in the mitochondria, but there also exists an alternative synthesis route for CDP-diacylglycerol that takes place in the endoplasmic reticulum. This second route may supplement this pathway. All membrane-localized enzymes are coloured dark green in the image. First, dihydroxyacetone phosphate (or glycerone phosphate) from glycolysis is used by the cytosolic enzyme glycerol-3-phosphate dehydrogenase [NAD(+)] to synthesize sn-glycerol 3-phosphate. Second, the mitochondrial outer membrane enzyme glycerol-3-phosphate acyltransferase esterifies an acyl-group to the sn-1 position of sn-glycerol 3-phosphate to form 1-acyl-sn-glycerol 3-phosphate (lysophosphatidic acid or LPA). Third, the enzyme 1-acyl-sn-glycerol-3-phosphate acyltransferase converts LPA into phosphatidic acid (PA or 1,2-diacyl-sn-glycerol 3-phosphate) by esterifying an acyl-group to the sn-2 position of the glycerol backbone. PA is then transferred to the inner mitochondrial membrane to continue cardiolipin synthesis. Fourth, magnesium-dependent phosphatidate cytidylyltransferase catalyzes the conversion of PA into CDP-diacylglycerol. Fifth, CDP-diacylglycerol--glycerol-3-phosphate 3-phosphatidyltransferase synthesizes phosphatidylglycerophosphate (PGP). Sixth, phosphatidylglycerophosphatase and protein-tyrosine phosphatase dephosphorylates PGP to form phosphatidylglycerol (PG). Last, cardiolipin synthase catalyzes the synthesis of cardiolipin by transferring a phosphatidyl group from a second CDP-diacylglycerol to PG. It requires a divalent metal cation cofactor.

## Reactions among these elements
1. Dihydroxyacetone phosphate + NADH => Glycerol 3-phosphate + NAD; enzyme: Glycerol-3-phosphate dehydrogenase [NAD(+)], cytoplasmic (GPD1)
2. Clupanodonoyl-CoA + Glycerol 3-phosphate => Coenzyme A + LysoPA(22:5(7Z,10Z,13Z,16Z,19Z)/0:0); enzyme: Glycerol-3-phosphate acyltransferase (GPAM)

## Proteins
Glycerol-3-phosphate dehydrogenase [NAD(+)], cytoplasmic (GPD1, P21695); 1-Acyl-sn-glycerol-3-phosphate acyltransferase epsilon (AGPAT5, Q9NUQ2); Phosphatidate cytidylyltransferase 2 (CDS2, O95674); CDP-diacylglycerol--glycerol-3-phosphate 3-phosphatidyltransferase, mitochondrial (PGS1, Q32NB8); Phosphatidylglycerophosphatase and protein-tyrosine phosphatase 1 (PTPMT1, Q8WUK0); Cardiolipin synthase (CRLS1, Q9UJA2); Glycerol-3-phosphate acyltransferase

## Genes in the diagram
GPAM

## Metabolites
Clupanodonoyl-CoA; Coenzyme A; Cytidine monophosphate; Cytidine triphosphate; Dihydroxyacetone phosphate; Eicosatrienoyl-CoA; Glycerol 3-phosphate; Hydrogen Ion; LysoPA(22:5(7Z,10Z,13Z,16Z,19Z)/0:0); NAD; NADH; PG(16:0/16:0); Phosphate; Pyrophosphate; Water

## References
PMID 16678169, PMID 21173190, PMID 22409430, PMID 18238778, PMID 16460752, PMID 24549054, PMID 7772607, PMID 14702039, PMID 17974005